One subsystem of EMBL GEMs Actinomyces polynesiensis MS2, a genome-scale metabolic model of Actinomyces polynesiensis MS2: 16 reactions and 14 genes.
The model file names no subsystems; reactions are grouped by the subsystem or pathway that their identifiers have in BiGG, VMH, KEGG or MetaCyc, so a group may be only a fragment of its pathway.

- Allantoate + H2O <=> (-)-Ureidoglycolate + Urea in the cytosol. Allantoate amidinohydrolase  reversible (EC 3.5.3.4), no gene assigned.
- ATP + Alpha-D-Ribose 5-phosphate <=> AMP + H+ + 5-Phospho-alpha-D-ribose 1-diphosphate in the cytosol. Phosphoribosylpyrophosphate synthetase (EC 2.7.6.1), encoded by WP_043535892.1.
- ATP + 5-Phospho-alpha-D-ribose 1-diphosphate => Diphosphate + 1-(5-Phosphoribosyl)-ATP in the cytosol. ATP phosphoribosyltransferase (EC 2.4.2.17), encoded by WP_043535152.1.
- H2O + 1-(5-Phosphoribosyl)-ATP => H+ + Diphosphate + 1-(5-Phosphoribosyl)-AMP in the cytosol. Phosphoribosyl-ATP pyrophosphatase (EC 3.6.1.31), encoded by WP_043535154.1.
- H2O + 1-(5-Phosphoribosyl)-AMP => 1-(5-Phosphoribosyl)-5-[(5-phosphoribosylamino)methylideneamino]imidazole-4-carboxamide in the cytosol. Phosphoribosyl-AMP cyclohydrolase (EC 3.5.4.19), encoded by WP_043535042.1.
- 1-(5-Phosphoribosyl)-5-[(5-phosphoribosylamino)methylideneamino]imidazole-4-carboxamide <=> 5-[(5-phospho-1-deoxyribulos-1-ylamino)methylideneamino]-1-(5-phosphoribosyl)imidazole-4-carboxamide in the cytosol. 1-(5-phosphoribosyl)-5-[(5-phosphoribosylamino)methylideneamino)imidazole-4-carboxamide isomerase (EC 5.3.1.16), encoded by WP_043534273.1.
- L-Glutamine + 5-[(5-phospho-1-deoxyribulos-1-ylamino)methylideneamino]-1-(5-phosphoribosyl)imidazole-4-carboxamide => 5-Amino-1-(5-Phospho-D-ribosyl)imidazole-4-carboxamide + D-erythro-1-(Imidazol-4-yl)glycerol 3-phosphate + L-Glutamate + H+ in the cytosol. Imidazole-glycerol-3-phosphate synthase (EC 4.1.3.-), encoded by WP_043535041.1.
- D-erythro-1-(Imidazol-4-yl)glycerol 3-phosphate => H2O + 3-(Imidazol-4-yl)-2-oxopropyl phosphate in the cytosol. Imidazoleglycerol-phosphate dehydratase (EC 4.2.1.19), encoded by WP_043534270.1.
- L-Glutamate + 3-(Imidazol-4-yl)-2-oxopropyl phosphate => 2-Oxoglutarate + L-Histidinol phosphate in the cytosol. Histidinol-phosphate transaminase (EC 2.6.1.9), encoded by WP_043534269.1 or WP_043534840.1.
- H2O + L-Histidinol phosphate => L-Histidinol + Phosphate in the cytosol. Histidinol-phosphatase (EC 3.1.3.15), encoded by WP_052450795.1.
- H2O + L-Histidinol + 2 Nicotinamide adenine dinucleotide => 3 H+ + L-Histidine + 2 Nicotinamide adenine dinucleotide - reduced in the cytosol. Histidinol dehydrogenase (EC 1.1.1.23), encoded by WP_052450364.1.
- L-Histidine => Ammonium + Urocanate in the cytosol. Histidase r (EC 4.3.1.3), encoded by WP_052450303.1.
- H2O + Urocanate => 4-Imidazolone-5-propanoate in the cytosol. Urocanase (EC 4.2.1.49), encoded by WP_082031155.1.
- H2O + 4-Imidazolone-5-propanoate => H+ + N-Formimidoyl-L-glutamate in the cytosol. Imidazolonepropionase (EC 3.5.2.7), encoded by WP_052450302.1.
- 2 H+ + H2O + N-Formimidoyl-L-glutamate => Ammonia + N-Formyl-L-glutamate in the cytosol. FORGLUIH (EC 3.5.3.13), no gene assigned.
- H2O + N-Formyl-L-glutamate => Formate + L-Glutamate + 2 H+ in the cytosol. N-Formyl-L-glutamate amidohydrolase (EC 3.5.1.68), no gene assigned.

Subsystem: Histidine metabolism